Path2Models BMID000000142061: Starch and sucrose metabolism
Organism: Helicobacter pylori (strain Gambia94/24)
5 reactions and 4 genes.
The model assigns no subsystems; reactions are grouped by the KEGG pathway of their KEGG reaction, so a group may be only a fragment of its pathway. Arrows are two-way because the pipeline did not curate directions.

- beta-D-fructofuranose 6-phosphate(2-) <-> alpha-D-glucose 6-phosphate(2-) in the intracellular. alpha-D-Glucose 6-phosphate ketol-isomerase (EC 5.3.1.9), encoded by HPGAM_06025. KEGG R02740.
- alpha-D-glucose 6-phosphate(2-) <-> alpha-D-glucose 1-phosphate(2-) in the intracellular. alpha-D-Glucose 1-phosphate 1,6-phosphomutase (EC 5.4.2.10, 5.4.2.2, 5.4.2.5, 5.4.2.6, 5.4.2.8), encoded by HPGAM_06600. KEGG R00959.
- H(+) + diphosphate(3-) + UDP-D-glucose(2-) <-> H(+) + UTP (3-) + alpha-D-glucose 1-phosphate(2-) in the intracellular. UTP:alpha-D-glucose-1-phosphate uridylyltransferase (EC 2.7.7.9), encoded by HPGAM_03335. KEGG R00289.
- H(+) + alpha-D-glucose 6-phosphate(2-) + ADP <-> ATP + alpha-D-glucose in the intracellular. ATP:alpha-D-glucose 6-phosphotransferase (EC 2.7.1.1, 2.7.1.2), encoded by HPGAM_05670. KEGG R01786.
- H2O + alpha-D-glucose 6-phosphate(2-) <-> phosphate + alpha-D-glucose in the intracellular. alpha-D-Glucose 6-phosphate phosphohydrolase (EC 3.1.3.9), encoded by HPGAM_05670. KEGG R01788.